Reactions with no subsystem in Wolbachia pipientis wMel (part 9 of 10)
Subsystem of Path2Models BMID000000141406, a genome-scale metabolic model of Wolbachia pipientis wMel. It holds 1321 reactions and 1771 genes.

- RNA + ribonucleoside diphosphate <=> RNA + phosphate in the intracellular. MNXR17217_i (EC 2.7.7.56, 2.7.7.8), encoded by MetaCyc_FBGN0014418_MONOMER or MetaCyc_FBGN0039846_MONOMER or MetaCyc_FBGN0037470_MONOMER.
- H2O + ribonucleoside triphosphate <=> 2 H(+) + ribonucleoside diphosphate + phosphate in the intracellular. NTP phosphohydrolase (EC 3.6.1.15, 3.6.4.13), encoded by MetaCyc_FBGN0024332_MONOMER or MetaCyc_FBGN0013998_MONOMER or MetaCyc_FBGN0017577_MONOMER or MetaCyc_FBGN0037900_MONOMER or MetaCyc_FBGN0040078_MONOMER or MetaCyc_FBGN0040208_MONOMER or MetaCyc_FBGN0040237_MONOMER or MetaCyc_FBGN0051453_MONOMER or MetaCyc_FBGN0010747_MONOMER or MetaCyc_FBGN0020633_MONOMER or MetaCyc_FBGN0036451_MONOMER or MetaCyc_FBGN0036574_MONOMER or MetaCyc_FBGN0036892_MONOMER or MetaCyc_FBGN0037046_MONOMER or MetaCyc_FBGN0040075_MONOMER or MetaCyc_FBGN0015929_MONOMER or MetaCyc_FBGN0022772_MONOMER or MetaCyc_FBGN0023181_MONOMER or MetaCyc_FBGN0024923_MONOMER or MetaCyc_FBGN0033564_MONOMER or MetaCyc_FBGN0034792_MONOMER or MetaCyc_FBGN0015271_MONOMER or MetaCyc_FBGN0015376_MONOMER or MetaCyc_FBGN0024947_MONOMER or MetaCyc_FBGN0028868_MONOMER or MetaCyc_FBGN0085372_MONOMER.
- H(+) + ATP + ribonucleoside diphosphate <=> ribonucleoside triphosphate + ADP in the intracellular. ATP:nucleoside-diphosphate phosphotransferase (EC 2.7.4.6), encoded by MetaCyc_FBGN0030573_MONOMER or MetaCyc_FBGN0000150_MONOMER or MetaCyc_FBGN0028997_MONOMER or MetaCyc_FBGN0039809_MONOMER.
- diphosphate(3-) + AMP + a tRNA 2-thiouridine34 + a [TusE sulfur carrier protein]-L-cysteine <=> a tRNA uridine34 + a [TusE sulfur carrier protein]-S-sulfanylcysteine + ATP in the intracellular. MNXR24126_i, encoded by MetaCyc_FBGN0000239_MONOMER or MetaCyc_FBGN0040337_MONOMER.
- H(+) + Dimethylallyl diphosphate + genistein <=> diphosphate(3-) + Wighteone in the intracellular. MNXR63318_i (EC 2.5.1.-), encoded by MetaCyc_FBGN0019662_MONOMER or MetaCyc_FBGN0025373_MONOMER.
- a biotinylated [BCCP monomer] + diphosphate(3-) + AMP <=> a [biotin-carboxyl-carrier protein monomer] + ATP + biotin in the intracellular. MNXR20176_i (EC 6.3.4.15), encoded by MetaCyc_FBGN0037332_MONOMER.
- diphosphate(3-) + AMP + [propionyl-CoA:carbon-dioxide ligase (ADP-forming)] <=> apo-[propionyl-CoA:carbon-dioxide ligase (ADP-forming)] + ATP + biotin in the intracellular. Biotin:apo-[propionyl-CoA:carbon-dioxide ligase (ADP-forming)] (EC 6.3.4.10), encoded by MetaCyc_FBGN0037332_MONOMER.
- lipoate + ATP + a non-lipoylated protein-lipoyl domain: <=> diphosphate(3-) + a lipoylated protein lipoyl-domain: + AMP in the intracellular. RXN0-948, encoded by MetaCyc_FBGN0037251_MONOMER.
- (KDO)2-(palmitoleoyl)-lipid IVA + holo-[acyl-carrier protein] <=> a palmitoleoyl-[acp] + (KDO)2-lipid IVA in the intracellular. MNXR37224_i (EC 2.3.1.-), no gene assigned.
- holo-[acyl-carrier protein] + malonyl-CoA <=> CoA + a malonate decarboxylase (malonyl form) in the intracellular. MNXR63809_i (EC 2.3.1.-), encoded by MetaCyc_FBGN0042627_MONOMER or MetaCyc_FBGN0036691_MONOMER.
- H(+) + NADH(2-) + a [2-oxoglutarate dehydrogenase E2 protein] N6-lipoyl-L-lysine <=> a [2-oxoglutarate dehydrogenase E2 protein] N6-dihydrolipoyl-L-lysine + NAD(+) in the intracellular. MNXR22917_i (EC 1.8.1.4), encoded by MetaCyc_FBGN0005397_MONOMER or MetaCyc_FBGN0022625_MONOMER or MetaCyc_FBGN0005675_MONOMER or MetaCyc_FBGN0022626_MONOMER or MetaCyc_FBGN0036762_MONOMER.
- H(+) + NADH(2-) + a [lipoyl-carrier protein] N6-lipoyl-L-lysine <=> a [lipoyl-carrier protein] N6-dihydrolipoyl-L-lysine + NAD(+) in the intracellular. MNXR61473_i (EC 1.8.1.4), encoded by MetaCyc_FBGN0005397_MONOMER or MetaCyc_FBGN0022625_MONOMER or MetaCyc_FBGN0005675_MONOMER or MetaCyc_FBGN0022626_MONOMER or MetaCyc_FBGN0036762_MONOMER.
- pyruvate + L-lysinium(1+) <=> allysine zwitterion + L-alanine zwitterion in the intracellular. L-Lysine:pyruvate aminotransferase (EC 2.6.1.36, 2.6.1.71), no gene assigned.
- L-cysteine zwitterion + an L-cysteine desulfurase <=> L-alanine zwitterion + an [L-cysteine desulfurase]-S-sulfanyl-L-cysteine in the intracellular. MNXR24160_i (EC 2.8.1.7), encoded by MetaCyc_FBGN0032393_MONOMER.
- pyruvate + 3'-phospho-L-histidine <=> a [protein]-L-histidine + phosphoenolpyruvate in the intracellular. MNXR61613_i (EC 2.7.3.9), encoded by MetaCyc_FBGN0086682_MONOMER.
- 5 H(+) + D-mannopyranose 6-phosphate(2-) + phosphoenolpyruvate <=> phosphate + 2-keto-3-deoxy-D-glycero-D-galacto-nononate-9-phosphate in the intracellular. MNXR24105_i, no gene assigned.
- H2O + a palmitoylated protein <=> palmitate + protein polypeptide chain in the intracellular. MNXR61644_i (EC 3.1.2.22), encoded by MetaCyc_FBGN0030057_MONOMER or MetaCyc_FBGN0032358_MONOMER.
- ATP + protein polypeptide chain <=> a phosphoprotein + ADP in the intracellular. ATP:protein phosphotransferase (EC 2.7.1.13, 2.7.11.1, 2.7.11.10, 2.7.11.11, 2.7.11.12, 2.7.11.13, 2.7.11.17, 2.7.11.21, 2.7.11.22, 2.7.11.24, 2.7.11.25, 2.7.11.30, 2.7.11.8, 2.7.11.9, 2.7.12.1, 2.7.12.2), encoded by MetaCyc_FBGN0259680_MONOMER or MetaCyc_FBGN0003093_MONOMER or MetaCyc_FBGN0003091_MONOMER or MetaCyc_FBGN0004784_MONOMER or MetaCyc_FBGN0020621_MONOMER or MetaCyc_FBGN0022131_MONOMER or MetaCyc_FBGN0050274_MONOMER or MetaCyc_FBGN0015617_MONOMER or MetaCyc_FBGN0004107_MONOMER or MetaCyc_FBGN0038902_MONOMER or MetaCyc_FBGN0005640_MONOMER or MetaCyc_FBGN0015618_MONOMER or MetaCyc_FBGN0037093_MONOMER or MetaCyc_FBGN0013435_MONOMER or MetaCyc_FBGN0013762_MONOMER or MetaCyc_FBGN0016131_MONOMER or MetaCyc_FBGN0019949_MONOMER or MetaCyc_FBGN0004106_MONOMER or MetaCyc_FBGN0010314_MONOMER or MetaCyc_FBGN0027491_MONOMER or MetaCyc_FBGN0031730_MONOMER or MetaCyc_FBGN0000442_MONOMER or MetaCyc_FBGN0000721_MONOMER or MetaCyc_FBGN0032187_MONOMER or MetaCyc_FBGN0015723_MONOMER or MetaCyc_FBGN0000274_MONOMER or MetaCyc_FBGN0000489_MONOMER or MetaCyc_FBGN0000273_MONOMER or MetaCyc_FBGN0004624_MONOMER or MetaCyc_FBGN0016126_MONOMER or MetaCyc_FBGN0013759_MONOMER or MetaCyc_FBGN0040056_MONOMER or MetaCyc_FBGN0013988_MONOMER or MetaCyc_FBGN0000140_MONOMER or MetaCyc_FBGN0000163_MONOMER or MetaCyc_FBGN0002567_MONOMER or MetaCyc_FBGN0003169_MONOMER or MetaCyc_FBGN0004367_MONOMER or MetaCyc_FBGN0004654_MONOMER or MetaCyc_FBGN0004656_MONOMER or MetaCyc_FBGN0004839_MONOMER or MetaCyc_FBGN0004907_MONOMER or MetaCyc_FBGN0010355_MONOMER or MetaCyc_FBGN0019990_MONOMER or MetaCyc_FBGN0020618_MONOMER or MetaCyc_FBGN0021796_MONOMER or MetaCyc_FBGN0022800_MONOMER or MetaCyc_FBGN0024179_MONOMER or MetaCyc_FBGN0024222_MONOMER or MetaCyc_FBGN0026323_MONOMER or MetaCyc_FBGN0027932_MONOMER or MetaCyc_FBGN0029736_MONOMER or MetaCyc_FBGN0029764_MONOMER or MetaCyc_FBGN0030018_MONOMER or MetaCyc_FBGN0030735_MONOMER or MetaCyc_FBGN0032456_MONOMER or MetaCyc_FBGN0037327_MONOMER or MetaCyc_FBGN0037632_MONOMER or MetaCyc_FBGN0039863_MONOMER or MetaCyc_FBGN0040079_MONOMER or MetaCyc_FBGN0053554_MONOMER or MetaCyc_FBGN0083959_MONOMER or MetaCyc_FBGN0085385_MONOMER or MetaCyc_FBGN0086657_MONOMER or MetaCyc_FBGN0086911_MONOMER or MetaCyc_FBGN0002938_MONOMER or MetaCyc_FBGN0003256_MONOMER or MetaCyc_FBGN0004833_MONOMER or MetaCyc_FBGN0004834_MONOMER or MetaCyc_FBGN0005666_MONOMER or MetaCyc_FBGN0010269_MONOMER or MetaCyc_FBGN0011300_MONOMER or MetaCyc_FBGN0011817_MONOMER or MetaCyc_FBGN0026193_MONOMER or MetaCyc_FBGN0052703_MONOMER or MetaCyc_FBGN0259678_MONOMER or MetaCyc_FBGN0031441_MONOMER or MetaCyc_FBGN0026181_MONOMER or MetaCyc_FBGN0259168_MONOMER or MetaCyc_FBGN0086899_MONOMER or MetaCyc_FBGN0052666_MONOMER or MetaCyc_FBGN0041203_MONOMER or MetaCyc_FBGN0031030_MONOMER or MetaCyc_FBGN0030864_MONOMER or MetaCyc_FBGN0030697_MONOMER or MetaCyc_FBGN0030384_MONOMER or MetaCyc_FBGN0029970_MONOMER or MetaCyc_FBGN0029891_MONOMER or MetaCyc_FBGN0028360_MONOMER or MetaCyc_FBGN0025743_MONOMER or MetaCyc_FBGN0025625_MONOMER or MetaCyc_FBGN0015763_MONOMER or MetaCyc_FBGN0015024_MONOMER or MetaCyc_FBGN0013987_MONOMER or MetaCyc_FBGN0011285_MONOMER or MetaCyc_FBGN0010303_MONOMER or MetaCyc_FBGN0004462_MONOMER or MetaCyc_FBGN0003371_MONOMER or MetaCyc_FBGN0003079_MONOMER or MetaCyc_FBGN0001079_MONOMER or MetaCyc_FBGN0000826_MONOMER or MetaCyc_FBGN0053519_MONOMER or MetaCyc_FBGN0046692_MONOMER or MetaCyc_FBGN0035089_MONOMER or MetaCyc_FBGN0035001_MONOMER or MetaCyc_FBGN0034950_MONOMER or MetaCyc_FBGN0034453_MONOMER or MetaCyc_FBGN0034421_MONOMER or MetaCyc_FBGN0034378_MONOMER or MetaCyc_FBGN0034376_MONOMER or MetaCyc_FBGN0033915_MONOMER or MetaCyc_FBGN0033773_MONOMER or MetaCyc_FBGN0032999_MONOMER or MetaCyc_FBGN0027504_MONOMER or MetaCyc_FBGN0026370_MONOMER or MetaCyc_FBGN0025458_MONOMER or MetaCyc_FBGN0023081_MONOMER or MetaCyc_FBGN0003317_MONOMER or MetaCyc_FBGN0046706_MONOMER or MetaCyc_FBGN0027101_MONOMER or MetaCyc_FBGN0040298_MONOMER or MetaCyc_FBGN0036896_MONOMER or MetaCyc_FBGN0036742_MONOMER or MetaCyc_FBGN0036544_MONOMER or MetaCyc_FBGN0036511_MONOMER or MetaCyc_FBGN0036187_MONOMER or MetaCyc_FBGN0035590_MONOMER or MetaCyc_FBGN0035142_MONOMER or MetaCyc_FBGN0028978_MONOMER or MetaCyc_FBGN0028427_MONOMER or MetaCyc_FBGN0027587_MONOMER or MetaCyc_FBGN0027569_MONOMER or MetaCyc_FBGN0026371_MONOMER or MetaCyc_FBGN0025702_MONOMER or MetaCyc_FBGN0020412_MONOMER or MetaCyc_FBGN0020386_MONOMER or MetaCyc_FBGN0016696_MONOMER or MetaCyc_FBGN0015806_MONOMER or MetaCyc_FBGN0010909_MONOMER or MetaCyc_FBGN0010715_MONOMER or MetaCyc_FBGN0003744_MONOMER or MetaCyc_FBGN0003124_MONOMER or MetaCyc_FBGN0002466_MONOMER or MetaCyc_FBGN0259220_MONOMER or MetaCyc_FBGN0086736_MONOMER or MetaCyc_FBGN0052944_MONOMER or MetaCyc_FBGN0046332_MONOMER or MetaCyc_FBGN0044826_MONOMER or MetaCyc_FBGN0039796_MONOMER or MetaCyc_FBGN0039306_MONOMER or MetaCyc_FBGN0039083_MONOMER or MetaCyc_FBGN0039015_MONOMER or MetaCyc_FBGN0038816_MONOMER or MetaCyc_FBGN0038736_MONOMER or MetaCyc_FBGN0038630_MONOMER or MetaCyc_FBGN0038603_MONOMER or MetaCyc_FBGN0038167_MONOMER or MetaCyc_FBGN0037804_MONOMER or MetaCyc_FBGN0037679_MONOMER or MetaCyc_FBGN0037663_MONOMER or MetaCyc_FBGN0037491_MONOMER or MetaCyc_FBGN0037325_MONOMER or MetaCyc_FBGN0037218_MONOMER or MetaCyc_FBGN0027889_MONOMER or MetaCyc_FBGN0027497_MONOMER or MetaCyc_FBGN0026064_MONOMER or MetaCyc_FBGN0026063_MONOMER or MetaCyc_FBGN0025803_MONOMER or MetaCyc_FBGN0024326_MONOMER or MetaCyc_FBGN0023083_MONOMER or MetaCyc_FBGN0017581_MONOMER or MetaCyc_FBGN0015402_MONOMER or MetaCyc_FBGN0014006_MONOMER or MetaCyc_FBGN0014001_MONOMER or MetaCyc_FBGN0011739_MONOMER or MetaCyc_FBGN0010441_MONOMER or MetaCyc_FBGN0010379_MONOMER or MetaCyc_FBGN0004876_MONOMER or MetaCyc_FBGN0004461_MONOMER or MetaCyc_FBGN0002413_MONOMER or MetaCyc_FBGN0000147_MONOMER or MetaCyc_FBGN0000063_MONOMER or MetaCyc_FBGN0032677_MONOMER or MetaCyc_FBGN0032650_MONOMER or MetaCyc_FBGN0031855_MONOMER or MetaCyc_FBGN0031784_MONOMER or MetaCyc_FBGN0031696_MONOMER or MetaCyc_FBGN0031643_MONOMER or MetaCyc_FBGN0031299_MONOMER or MetaCyc_FBGN0028410_MONOMER or MetaCyc_FBGN0024227_MONOMER or MetaCyc_FBGN0019686_MONOMER or MetaCyc_FBGN0016930_MONOMER or MetaCyc_FBGN0015772_MONOMER or MetaCyc_FBGN0011737_MONOMER or MetaCyc_FBGN0011598_MONOMER or MetaCyc_FBGN0015707_MONOMER or MetaCyc_FBGN0041258_MONOMER or MetaCyc_FBGN0024143_MONOMER or MetaCyc_FBGN0026307_MONOMER or MetaCyc_FBGN0004460_MONOMER or MetaCyc_FBGN0005584_MONOMER or MetaCyc_FBGN0010324_MONOMER or MetaCyc_FBGN0041204_MONOMER or MetaCyc_FBGN0014005_MONOMER or MetaCyc_FBGN0000259_MONOMER or MetaCyc_FBGN0000258_MONOMER or MetaCyc_FBGN0015300_MONOMER or MetaCyc_FBGN0020401_MONOMER or MetaCyc_FBGN0020659_MONOMER or MetaCyc_FBGN0015765_MONOMER or MetaCyc_FBGN0046322_MONOMER or MetaCyc_FBGN0000229_MONOMER or MetaCyc_FBGN0024846_MONOMER.
- H2O + a phosphoprotein <=> protein polypeptide chain + phosphate in the intracellular. Phosphoprotein phosphohydrolase (EC 3.1.3.16), encoded by MetaCyc_FBGN0029067_MONOMER or MetaCyc_FBGN0046699_MONOMER or MetaCyc_FBGN0046698_MONOMER or MetaCyc_FBGN0025573_MONOMER or MetaCyc_FBGN0023177_MONOMER or MetaCyc_FBGN0003139_MONOMER or MetaCyc_FBGN0003134_MONOMER or MetaCyc_FBGN0015764_MONOMER or MetaCyc_FBGN0000711_MONOMER or MetaCyc_FBGN0004370_MONOMER or MetaCyc_FBGN0010014_MONOMER or MetaCyc_FBGN0011826_MONOMER or MetaCyc_FBGN0025642_MONOMER or MetaCyc_FBGN0029949_MONOMER or MetaCyc_FBGN0029958_MONOMER or MetaCyc_FBGN0004103_MONOMER or MetaCyc_FBGN0010015_MONOMER or MetaCyc_FBGN0039694_MONOMER or MetaCyc_FBGN0243512_MONOMER or MetaCyc_FBGN0004366_MONOMER or MetaCyc_FBGN0005536_MONOMER or MetaCyc_FBGN0026061_MONOMER or MetaCyc_FBGN0035228_MONOMER or MetaCyc_FBGN0036801_MONOMER or MetaCyc_FBGN0083992_MONOMER or MetaCyc_FBGN0015614_MONOMER or MetaCyc_FBGN0034558_MONOMER or MetaCyc_FBGN0035026_MONOMER or MetaCyc_FBGN0026379_MONOMER.
- protein polypeptide chain + Arg-tRNA(Arg) <=> tRNA(Arg) + a [protein]-L-arginine in the intracellular. MNXR61880_i (EC 2.3.2.8), encoded by MetaCyc_FBGN0025720_MONOMER.
- H2O + a trans-Δ2-decenoyl-[acp] <=> an (R)-3-hydroxydecanoyl-[acp] in the intracellular. MNXR20342_i (EC 4.2.1.59), no gene assigned.
- H2O + N-substituted aminoacyl-tRNA <=> an N-substituted amino acid + polynucleotide in the intracellular. MNXR61873_i (EC 3.1.1.29), encoded by MetaCyc_FBGN0026566_MONOMER.
- polynucleotide <=> tRNA containing 5,6-dihydrouridine in the intracellular. MNXR63853_i, encoded by MetaCyc_FBGN0030554_MONOMER or MetaCyc_FBGN0032819_MONOMER or MetaCyc_FBGN0032750_MONOMER or MetaCyc_FBGN0031238_MONOMER.
- H(+) + N(2)-formyl-N(1)-(5-phospho-D-ribosyl)glycinamide(2-) + ADP + phosphate <=> ATP + formate + N(1)-(5-phospho-D-ribosyl)glycinamide(1-) in the intracellular. glycinamide ribonucleotide transformylase (EC 2.1.2.-), no gene assigned.
- α-tubulin + ADP + phosphate <=> detyrosinated α-tubulin + ATP + L-tyrosine zwitterion in the intracellular. alpha-tubulin:L-tyrosine ligase (ADP-forming) (EC 6.3.2.25), encoded by MetaCyc_FBGN0030823_MONOMER or MetaCyc_FBGN0037838_MONOMER or MetaCyc_FBGN0039501_MONOMER or MetaCyc_FBGN0051108_MONOMER or MetaCyc_FBGN0052238_MONOMER or MetaCyc_FBGN0033225_MONOMER or MetaCyc_FBGN0034459_MONOMER or MetaCyc_FBGN0026147_MONOMER or MetaCyc_FBGN0031574_MONOMER or MetaCyc_FBGN0031853_MONOMER or MetaCyc_FBGN0031854_MONOMER.
- H(+) + UDP + 4-(N-acetyl-β-D-glucosaminyl)-β-D-mannosyl-[glycoprotein] <=> β-D-mannosyl-[glycoprotein] + UDP-N-acetyl-alpha-D-glucosamine(2-) in the intracellular. MNXR61532_i (EC 2.4.1.144), encoded by MetaCyc_FBGN0051849_MONOMER.
- 1-O-galloyl-beta-D-glucose + 1,2,3,6-tetrakis-O-galloyl-beta-D-glucose <=> beta-D-glucose + 1,2,3,4,6-pentakis-O-galloyl-beta-D-glucose in the intracellular. MNXR19376_i (EC 2.3.1.143), no gene assigned.
- 1-O-galloyl-beta-D-glucose + 1,6-bis-O-galloyl-beta-D-glucose <=> beta-D-glucose + 1,2,6-tris-O-galloyl-beta-D-glucose in the intracellular. MNXR23415_i (EC 2.3.1.-), no gene assigned.
- H2O + alpha-lactose <=> beta-D-glucose + beta-D-galactose in the intracellular. MNXR61892_i (EC 3.2.1.108, 3.2.1.23), encoded by MetaCyc_FBGN0037977_MONOMER or MetaCyc_FBGN0001089_MONOMER.
- beta-D-glucose + ATP <=> beta-D-glucose 6-phosphate(2-) + ADP in the intracellular. R81-RXN, encoded by MetaCyc_FBGN0022395_MONOMER or MetaCyc_FBGN0022394_MONOMER or MetaCyc_FBGN0001186_MONOMER or MetaCyc_FBGN0042710_MONOMER or MetaCyc_FBGN0042711_MONOMER or MetaCyc_FBGN0001187_MONOMER.
- H2O + beta-D-glucose 6-phosphate(2-) <=> beta-D-glucose + phosphate in the intracellular. MNXR20401_i (EC 3.1.3.58, 3.1.3.9), encoded by MetaCyc_FBGN0031463_MONOMER.
- beta-D-glucose + a debranched limit dextrin <=> a limit dextrin with short branches + H2O in the intracellular. MNXR19762_i (EC 3.2.1.33), encoded by MetaCyc_FBGN0034618_MONOMER.
- limit dextrin <=> a limit dextrin with short branches in the intracellular. MNXR63669_i (EC 2.4.1.25), encoded by MetaCyc_FBGN0034618_MONOMER.
- 2 1-O-galloyl-beta-D-glucose <=> beta-D-glucose + 1,6-bis-O-galloyl-beta-D-glucose in the intracellular. MNXR19402_i (EC 2.3.1.90), no gene assigned.
- 2 1,6-bis-O-galloyl-beta-D-glucose <=> 6-O-galloylglucose + 1,2,6-tris-O-galloyl-beta-D-glucose in the intracellular. MNXR23417_i (EC 2.3.1.-), no gene assigned.
- H2O + a beta-D-galactoside <=> beta-D-galactose + a non galactosylated galactose acceptor in the intracellular. MNXR61701_i (EC 3.2.1.23), encoded by MetaCyc_FBGN0037977_MONOMER or MetaCyc_FBGN0001089_MONOMER.
- H2O + 7H-purine <=> 2 H(+) + hypoxanthine in the intracellular. MNXR23440_i, no gene assigned.
- H2O + hypoxanthine <=> 6,8-dihydroxypurine in the intracellular. MNXR23436_i, encoded by MetaCyc_FBGN0003308_MONOMER or MetaCyc_FBGN0038349_MONOMER.
- H2O + 8-hydroxypurine <=> 6,8-dihydroxypurine in the intracellular. MNXR23439_i, encoded by MetaCyc_FBGN0003308_MONOMER or MetaCyc_FBGN0038349_MONOMER.
- H(+) + queuine + a guanine34 in tRNA <=> guanine + queuosine at position 34 of a tRNA in the intracellular. MNXR62085_i (EC 2.4.2.29), encoded by MetaCyc_FBGN0036000_MONOMER or MetaCyc_FBGN0031321_MONOMER.
- adenine + alpha-D-ribose 1,5-bisphosphate <=> AMP + phosphate in the intracellular. MNXR63621_i, no gene assigned.
- purine ribonucleoside + phosphate <=> alpha-D-ribose 1-phosphate(2-) + purine nucleobase in the intracellular. MNXR37237_i (EC 2.4.2.1), encoded by MetaCyc_FBGN0035348_MONOMER or MetaCyc_FBGN0034898_MONOMER.
- H(+) + ADP + alpha-D-ribose 1,5-bisphosphate <=> alpha-D-ribose 1-phosphate(2-) + ATP in the intracellular. MNXR55873_i, no gene assigned.
- glutathione + RX <=> HX + a glutathione-toxin conjugate in the intracellular. MNXR20437_i (EC 2.5.1.18), encoded by MetaCyc_FBGN0025783_MONOMER or MetaCyc_FBGN0061207_MONOMER or MetaCyc_FBGN0025814_MONOMER or MetaCyc_FBGN0030484_MONOMER or MetaCyc_FBGN0031117_MONOMER or MetaCyc_FBGN0053177_MONOMER or MetaCyc_FBGN0001149_MONOMER or MetaCyc_FBGN0010038_MONOMER or MetaCyc_FBGN0010039_MONOMER or MetaCyc_FBGN0010040_MONOMER or MetaCyc_FBGN0010041_MONOMER or MetaCyc_FBGN0010042_MONOMER or MetaCyc_FBGN0010043_MONOMER or MetaCyc_FBGN0010044_MONOMER or MetaCyc_FBGN0037696_MONOMER or MetaCyc_FBGN0037697_MONOMER or MetaCyc_FBGN0038020_MONOMER or MetaCyc_FBGN0038029_MONOMER or MetaCyc_FBGN0042206_MONOMER or MetaCyc_FBGN0250732_MONOMER or MetaCyc_FBGN0035904_MONOMER or MetaCyc_FBGN0035906_MONOMER or MetaCyc_FBGN0035907_MONOMER or MetaCyc_FBGN0086348_MONOMER or MetaCyc_FBGN0010226_MONOMER or MetaCyc_FBGN0027590_MONOMER or MetaCyc_FBGN0033381_MONOMER or MetaCyc_FBGN0033817_MONOMER or MetaCyc_FBGN0034335_MONOMER or MetaCyc_FBGN0034354_MONOMER or MetaCyc_FBGN0063491_MONOMER or MetaCyc_FBGN0063493_MONOMER or MetaCyc_FBGN0063494_MONOMER or MetaCyc_FBGN0063495_MONOMER or MetaCyc_FBGN0063496_MONOMER or MetaCyc_FBGN0063497_MONOMER or MetaCyc_FBGN0063498_MONOMER or MetaCyc_FBGN0063499_MONOMER.
- H(+) + 2,4-dinitrophenyl-S-glutathione + Cl(-) <=> 1-chloro-2,4-dinitrobenzene + glutathione in the intracellular. MNXR61974_i (EC 2.5.1.18), encoded by MetaCyc_FBGN0025783_MONOMER or MetaCyc_FBGN0061207_MONOMER or MetaCyc_FBGN0025814_MONOMER or MetaCyc_FBGN0030484_MONOMER or MetaCyc_FBGN0031117_MONOMER or MetaCyc_FBGN0053177_MONOMER or MetaCyc_FBGN0001149_MONOMER or MetaCyc_FBGN0010038_MONOMER or MetaCyc_FBGN0010039_MONOMER or MetaCyc_FBGN0010040_MONOMER or MetaCyc_FBGN0010041_MONOMER or MetaCyc_FBGN0010042_MONOMER or MetaCyc_FBGN0010043_MONOMER or MetaCyc_FBGN0010044_MONOMER or MetaCyc_FBGN0037696_MONOMER or MetaCyc_FBGN0037697_MONOMER or MetaCyc_FBGN0038020_MONOMER or MetaCyc_FBGN0038029_MONOMER or MetaCyc_FBGN0042206_MONOMER or MetaCyc_FBGN0250732_MONOMER or MetaCyc_FBGN0035904_MONOMER or MetaCyc_FBGN0035906_MONOMER or MetaCyc_FBGN0035907_MONOMER or MetaCyc_FBGN0086348_MONOMER or MetaCyc_FBGN0010226_MONOMER or MetaCyc_FBGN0027590_MONOMER or MetaCyc_FBGN0033381_MONOMER or MetaCyc_FBGN0033817_MONOMER or MetaCyc_FBGN0034335_MONOMER or MetaCyc_FBGN0034354_MONOMER or MetaCyc_FBGN0063491_MONOMER or MetaCyc_FBGN0063493_MONOMER or MetaCyc_FBGN0063494_MONOMER or MetaCyc_FBGN0063495_MONOMER or MetaCyc_FBGN0063496_MONOMER or MetaCyc_FBGN0063497_MONOMER or MetaCyc_FBGN0063498_MONOMER or MetaCyc_FBGN0063499_MONOMER.
- H2O + S-(2-hydroxyacyl)glutathione <=> glutathione + 2-hydroxy carboxylate in the intracellular. S-(2-Hydroxyacyl)glutathione hydrolase (EC 3.1.2.6), encoded by MetaCyc_FBGN0037024_MONOMER.
- hypoglycin A + glutathione <=> hypoglycin B + L-cysteinylglycine in the intracellular. MNXR23659_i (EC 2.3.2.2), encoded by MetaCyc_FBGN0030932_MONOMER or MetaCyc_FBGN0030796_MONOMER or MetaCyc_FBGN0030361_MONOMER or MetaCyc_FBGN0025837_MONOMER.
- H(+) + HSO(3)(-) <=> HSO(3)(-) in the intracellular. MNXR23192_i, no gene assigned.
- a folylpolyglutamate(n): + L-glutamate + ATP <=> a folylpolyglutamate(n): + phosphate + ADP in the intracellular. RXN-3742, encoded by MetaCyc_FBGN0030407_MONOMER or MetaCyc_FBGN0051773_MONOMER.
- L-glutamine zwitterion + L-aspartyl-tRNA(Asn) + ATP <=> L-glutamate + Asn-tRNA(Asn) + phosphate + ADP in the intracellular. RXN490-3617, encoded by MetaCyc_FBGN0038803_MONOMER or MetaCyc_FBGN0039153_MONOMER or MetaCyc_FBGN0086360_MONOMER.
- succinate(2-) + (R)-citramalyl-CoA <=> D-citramalate(2-) + succinyl-CoA in the intracellular. MNXR63653_i, no gene assigned.
- (R)-methylmalonyl-CoA <=> succinyl-CoA in the intracellular. MNXR62033_i (EC 5.4.99.2), no gene assigned.
- ADP + phosphate + succinyl-CoA <=> CoA + succinate(2-) + ATP in the intracellular. MNXR64187_i (EC 6.2.1.5), encoded by MetaCyc_FBGN0024368_MONOMER or MetaCyc_FBGN0037643_MONOMER or MetaCyc_FBGN0038708_MONOMER or MetaCyc_FBGN0004888_MONOMER or MetaCyc_FBGN0020236_MONOMER.
- reduced ferredoxin + biliverdin(2-) <=> 15,16-dihydrobiliverdin in the intracellular. MNXR61465_i (EC 1.3.7.2), no gene assigned.
- H(+) + methylglyoxal + phosphate <=> H(+) + D-glyceraldehyde 3-phosphate in the intracellular. MNXR3521_i, no gene assigned.
- H(+) + CoA + taurocholate <=> taurine + choloyl-CoA in the intracellular. MNXR930_i (EC 2.3.1.65), no gene assigned.
- a trans-2-enoyl-CoA <=> a trans-3-enoyl-CoA in the intracellular. MNXR22955_i (EC 5.3.3.8), encoded by MetaCyc_FBGN0038049_MONOMER or MetaCyc_FBGN0035169_MONOMER or MetaCyc_FBGN0032160_MONOMER or MetaCyc_FBGN0032161_MONOMER or MetaCyc_FBGN0032162_MONOMER.
- a (3R)-3-hydroxyacyl-CoA <=> a trans-2-enoyl-CoA + H2O in the intracellular. RXN-7839, encoded by MetaCyc_FBGN0033761_MONOMER or MetaCyc_FBGN0033879_MONOMER or MetaCyc_FBGN0034191_MONOMER.
- H2O + a trans-2-enoyl-CoA <=> a (3R)-3-hydroxyacyl-CoA in the intracellular. MNXR22911_i (EC 4.2.1.119), encoded by MetaCyc_FBGN0033761_MONOMER or MetaCyc_FBGN0033879_MONOMER or MetaCyc_FBGN0034191_MONOMER or MetaCyc_FBGN0028479_MONOMER.
- a cis-2-enoyl-CoA + H2O <=> a (3R)-3-hydroxyacyl-CoA in the intracellular. MNXR22956_i (EC 4.2.1.17), encoded by MetaCyc_FBGN0033761_MONOMER or MetaCyc_FBGN0033879_MONOMER or MetaCyc_FBGN0034191_MONOMER or MetaCyc_FBGN0028479_MONOMER.
- a cis-3-enoyl-CoA <=> a trans-2-enoyl-CoA in the intracellular. MNXR20332_i (EC 5.3.3.8), encoded by MetaCyc_FBGN0038049_MONOMER or MetaCyc_FBGN0035169_MONOMER or MetaCyc_FBGN0032160_MONOMER or MetaCyc_FBGN0032161_MONOMER or MetaCyc_FBGN0032162_MONOMER.
- H(+) + CoA + p-coumaroylserotonin <=> 4-coumaroyl-CoA + serotonin in the intracellular. MNXR23410_i, no gene assigned.
- H(+) + CoA + p-coumaroyltyramine <=> 4-coumaroyl-CoA + tyramine in the intracellular. MNXR23414_i (EC 2.3.1.110), no gene assigned.
- H(+) + CoA + sinapoyltyramine <=> tyramine + sinapoyl-CoA(4-) in the intracellular. MNXR23413_i (EC 2.3.1.110), no gene assigned.
- H(+) + CoA + cinnamoyltyramine <=> tyramine + (E)-cinnamoyl-CoA(4-) in the intracellular. MNXR23412_i (EC 2.3.1.110), no gene assigned.
- H(+) + CoA + cinnamoylserotonin <=> serotonin + (E)-cinnamoyl-CoA(4-) in the intracellular. MNXR23411_i, no gene assigned.
- H(+) + CoA + caffeoylserotonin <=> serotonin + caffeoyl-CoA in the intracellular. MNXR23408_i, no gene assigned.
- H(+) + CoA + feruloylserotonin <=> serotonin + feruloyl-CoA in the intracellular. MNXR23409_i, no gene assigned.
- H(+) + CoA + N-feruloyltyramine <=> feruloyl-CoA + tyramine in the intracellular. Feruloyl-CoA:tyramine N-(hydroxycinnamoyl)transferase (EC 2.3.1.110), no gene assigned.
- ferulate + CoA + ATP <=> feruloyl-CoA + AMP in the intracellular. RXN-1105, encoded by MetaCyc_FBGN0038734_MONOMER or MetaCyc_FBGN0035641_MONOMER or MetaCyc_FBGN0033733_MONOMER or MetaCyc_FBGN0034553_MONOMER or MetaCyc_FBGN0035006_MONOMER.
- tyramine + 2-methylamine-furan phosphate <=> p-(β-aminoethyl)phenoxy-methyl-2-(aminomethyl)furan + phosphate in the intracellular. MNXR23071_i, no gene assigned.
- H(+) + 6-(alpha-D-glucosaminyl)-1-phosphatidyl-1D-myo-inositol <=> H(+) + 6-(alpha-D-glucosaminyl)-1D-myo-inositol 1,2-cyclic phosphate zwitterion + 1,2-diacyl-sn-glycerol in the intracellular. 6-(alpha-D-glucosaminyl)-1-phosphatidyl-1D-myo-inositol diacylglycerol-lyase (1,2-cyclic-phosphate-forming) (EC 4.6.1.14), encoded by MetaCyc_FBGN0032402_MONOMER.
- (-)-cotinine <=> cotinine methonium ion in the intracellular. MNXR64125_i, no gene assigned.
- (-)-cotinine <=> cotinine N-oxide in the intracellular. MNXR64124_i, no gene assigned.
- herniarin: C10H8O3 <=> isoscopoletin: C10H8O4 in the intracellular. RXN-9265, no gene assigned.
- (3S,5S)-carbapenam <=> (3S,5R)-carbapenam in the intracellular. MNXR23541_i, no gene assigned.
- 2 H(+) + (5R)-carbapenem <=> (3S,5R)-carbapenam in the intracellular. MNXR63646_i, no gene assigned.
- a DNA containing 6-O-methylguanine + peptidyl-cysteine <=> DNA (without 6-O-methylguanine) + a protein-S-methyl-L-cysteine in the intracellular. MNXR61487_i (EC 2.1.1.63), encoded by MetaCyc_FBGN0024912_MONOMER.
- allicin <=> thioacrolein + allylsulfenate in the intracellular. MNXR23509_i, no gene assigned.
- 4 thioacrolein <=> 2-vinyl-[4H]-1,3-dithin + 3-vinyl-[4H]-1,2-dithin in the intracellular. MNXR23510_i, no gene assigned.
- H2O + allicin <=> 2 allylsulfenate in the intracellular. MNXR23508_i, no gene assigned.
- H(+) + H2O + xanthurenate <=> H(+) + 4-(2-amino-3-hydroxyphenyl)-2,4-dioxobutanoate in the intracellular. R03954, no gene assigned.
- 1-pyrroline + H2O <=> 4-ammoniobutanal in the intracellular. R07408 (EC 1.4.3.10, 1.5.99.6, 2.6.1.82), no gene assigned.
- H(+) + 1,5-diazabicyclononane <=> 1-(3-aminopropyl)-pyrrolinium in the intracellular. MNXR63296_i, no gene assigned.
- H2O + thiosulfinate <=> H(+) + 2 1-propenylsulfenate in the intracellular. MNXR23516_i, no gene assigned.
- 1-propenylsulfenate <=> propanethiol S-oxide in the intracellular. MNXR23515_i (EC 5.3.-.-), no gene assigned.
- H(+) + 4-(2-aminophenyl)-2,4-dioxobutanoate <=> H(+) + kynurenate + H2O in the intracellular. R03445, no gene assigned.
- H(+) + picolinate + H2O <=> 2-aminomuconic 6-semialdehyde in the intracellular. MNXR56106_i, no gene assigned.
- H2O + a pyrophosphate-containing inositol phosphate <=> myo-inositol polyphosphate + phosphate in the intracellular. MNXR36949_i (EC 3.6.1.52), encoded by MetaCyc_FBGN0036111_MONOMER.
- ATP + myo-inositol 1,3,4,5,6-pentakisphosphate(10-) <=> ADP + 1D-myo-inositol hexakisphosphate in the intracellular. 2.7.1.158-RXN, encoded by MetaCyc_FBGN0050295_MONOMER.
- H(+) + 1D-myo-inositol hexakisphosphate + ADP <=> ATP + 1L-myo-inositol 1,2,3,4,6-pentakisphosphate(10-) in the intracellular. MNXR3524_i (EC 2.7.1.140, 2.7.1.151), no gene assigned.
- H(+) + 1L-myo-inositol 1,2,3,4,6-pentakisphosphate(10-) + ADP <=> ATP + myo-inositol 1,3,4,6-tetrakisphosphate(8-) in the intracellular. MNXR3528_i (EC 2.7.1.-, 2.7.1.134), no gene assigned.
- 1-guanidino-1-deoxy-scyllo-inositol 4-phosphate(1-) <=> streptidine 6-phosphate in the intracellular. RXN-9466, no gene assigned.
- H2O + lauroyl-CoA(4-) <=> H(+) + CoA + laurate in the intracellular. MNXR1985_i (EC 2.3.1.16, 3.1.2.2, 3.1.2.20), encoded by MetaCyc_FBGN0039855_MONOMER or MetaCyc_FBGN0031844_MONOMER.
- 2 H(+) + streptomycin 6-phosphate(1+) <=> dihydrostreptomycin 6-phosphate(1+) in the intracellular. MNXR23829_i, no gene assigned.
- H(+) + CDP + dihydrostreptomycin 6-phosphate(1+) <=> CDP-N-methyl-L-glucosamine + O-(1->4)-alpha-L-dihydrostreptosylstreptidine 6-phosphate zwitterion in the intracellular. MNXR63753_i, no gene assigned.
- CDP-D-glucose(2-) <=> CDP-N-methyl-L-glucosamine in the intracellular. MNXR23827_i, no gene assigned.
- H2O + 7H-purine <=> 2 H(+) + 8-hydroxypurine in the intracellular. MNXR23438_i, encoded by MetaCyc_FBGN0003308_MONOMER or MetaCyc_FBGN0038349_MONOMER.
- 2 H2O + 2 a phenoxyl radical of a phenolic donor <=> a phenolic donor + hydrogen peroxide in the intracellular. MNXR20621_i (EC 1.11.1.7), encoded by MetaCyc_FBGN0032061_MONOMER or MetaCyc_FBGN0033521_MONOMER or MetaCyc_FBGN0036490_MONOMER or MetaCyc_FBGN0026186_MONOMER or MetaCyc_FBGN0029656_MONOMER or MetaCyc_FBGN0040309_MONOMER or MetaCyc_FBGN0004577_MONOMER or MetaCyc_FBGN0029088_MONOMER or MetaCyc_FBGN0038465_MONOMER or MetaCyc_FBGN0038469_MONOMER or MetaCyc_FBGN0038511_MONOMER or MetaCyc_FBGN0038519_MONOMER or MetaCyc_FBGN0038538_MONOMER or MetaCyc_FBGN0039005_MONOMER or MetaCyc_FBGN0259233_MONOMER or MetaCyc_FBGN0011828_MONOMER or MetaCyc_FBGN0035168_MONOMER or MetaCyc_FBGN0035438_MONOMER or MetaCyc_FBGN0040308_MONOMER or MetaCyc_FBGN0033518_MONOMER or MetaCyc_FBGN0033520_MONOMER or MetaCyc_FBGN0031464_MONOMER or MetaCyc_FBGN0031479_MONOMER or MetaCyc_FBGN0032685_MONOMER or MetaCyc_FBGN0053123_MONOMER.
- (S)-4-hydroxymandelate <=> (R)-4-hydroxymandelate in the intracellular. (S)-4-Hydroxymandelate racemase (EC 5.1.2.2), no gene assigned.
- H2O + nornicotine <=> 5 H(+) + norcotinine in the intracellular. MNXR64114_i, no gene assigned.